One subsystem of Lactobacillus reuteri MM4-1A (opencobra/cobratoolbox), a genome-scale metabolic model of Limosilactobacillus reuteri MM4-1A: 11 reactions and 3 genes.

- Glyceraldehyde 3-phosphate + H+ + pyruvate → CO2 + 1-deoxy-D-xylulose 5-phosphate in the cytosol. 1-deoxy-D-xylulose 5-phosphate synthase (EC 2.2.1.7), encoded by 548485.3.peg.1300.
- 1-deoxy-D-xylulose 5-phosphate + H+ + NADPH → 2-C-methyl-D-erythritol 4-phosphate + NADP+ in the cytosol. 1-deoxy-D-xylulose reductoisomerase (EC 1.1.1.267), no gene assigned.
- 2-C-methyl-D-erythritol 4-phosphate + CTP + H+ → 4-(cytidine 5-diphospho)-2-C-methyl-D-erythritol + Diphosphate in the cytosol. 2-C-methyl-D-erythritol 4-phosphate cytidylyltransferase (EC 2.7.7.60), no gene assigned.
- 4-(cytidine 5-diphospho)-2-C-methyl-D-erythritol + ATP → 2-phospho-4-(cytidine 5-diphospho)-2-C-methyl-D-erythritol + ADP + H+ in the cytosol. 4-(cytidine 5-diphospho)-2-C-methyl-D-erythritol kinase (EC 2.7.1.148), encoded by 548485.3.peg.1402.
- 2-phospho-4-(cytidine 5-diphospho)-2-C-methyl-D-erythritol → 2-C-methyl-D-erythritol 2,4-cyclodiphosphate + CMP in the cytosol. 2-C-methyl-D-erythritol 2,4-cyclodiphosphate synthase (EC 4.6.1.12), no gene assigned.
- 2-C-methyl-D-erythritol 2,4-cyclodiphosphate + NADH → 1-hydroxy-2-methyl-2-(E)-butenyl 4-diphosphate + H2O + NAD+ in the cytosol. 2C-methyl-D-erythritol 2,4 cyclodiphosphate dehydratase, no gene assigned.
- 1-hydroxy-2-methyl-2-(E)-butenyl 4-diphosphate + H+ + NADH → Dimethylallyl diphosphate + H2O + NAD+ in the cytosol. 1-hydroxy-2-methyl-2-(E)-butenyl 4-diphosphate reductase (dmpp) (EC 1.17.1.2), no gene assigned.
- 2-trans,6-trans,10-trans-geranylgeranyl diphosphate(3-) + Isopentenyl diphosphate → all-trans-Pentaprenyl diphosphate + Diphosphate in the cytosol. geranylgeranyltranstransferase (EC 2.5.1.81), encoded by 548485.3.peg.915.
- Isopentenyl diphosphate + all-trans-Pentaprenyl diphosphate → all-trans-Hexaprenyl diphosphate + Diphosphate in the cytosol. trans-pentaprenyltranstransferase (EC 2.5.1.-), encoded by 548485.3.peg.915.
- all-trans-Hexaprenyl diphosphate + Isopentenyl diphosphate → all-trans-Heptaprenyl diphosphate + Diphosphate in the cytosol. trans-hexaprenyltranstransferase (EC 2.5.1.-), encoded by 548485.3.peg.915.
- Farnesyl diphosphate + 4 Isopentenyl diphosphate → all-trans-Heptaprenyl diphosphate + 4 Diphosphate in the cytosol. prenyl transferase, no gene assigned.

Subsystem: Terpenoid backbone biosynthesis